Valine, leucine and isoleucine biosynthesis in an organism or community that the file does not name
Subsystem of outputB (diCenzo-GC/Tn-Core), a genome-scale metabolic model of an organism or community that the file does not name. It holds 9 reactions and 6 genes.
The model file names no subsystems; reactions are grouped by the subsystem or pathway that their identifiers have in BiGG, VMH, KEGG or MetaCyc, so a group may be only a fragment of its pathway.

reaction | equation | compartment | EC | gene rule | PMID
3-Carboxy-3-hydroxy-4-methylpentanoate 3-methyl-2-oxobutanoate-lyase | Acetyl-CoA + H2O + 3-Methyl-2-oxobutanoate -> H+ + CoA + 2-Isopropylmalate | cytosol | 2.3.3.13, 4.1.3.12 | smc02717 | -
2-Isopropylmalate hydro-lyase | 2-Isopropylmalate <-> H2O + 2-Isopropylmaleate | cytosol | 4.2.1.33 | smc03795 or smc03823 | -
3-Isopropylmalate hydro-lyase | 3-Isopropylmalate <-> H2O + 2-Isopropylmaleate | cytosol | 4.2.1.33 | smc03823 and smc03795 | -
2 3 Dihydroxy 3 methylpentanoate hydro lyase | 2,3-Dihydroxy-3-methylvalerate -> H2O + 3MOP | cytosol | 4.2.1.9 | smc04045 | -
3-Isopropylmalate:NAD+ oxidoreductase | NAD + 3-Isopropylmalate <-> H+ + NADH + 2-isopropyl-3-oxosuccinate | cytosol | 1.1.1.85 | smc04405 | -
2-Oxo-4-methyl-3-carboxypentanoate decarboxylation | H+ + 2-isopropyl-3-oxosuccinate -> CO2 + 4MOP | cytosol | - | none (spontaneous) | -
2 3 Dihydroxy 3 methylpentanoate NADP oxidoreductase | NADP + 2,3-Dihydroxy-3-methylvalerate <-> H+ + NADPH + (R)-3-Hydroxy-3-methyl-2-oxopentanoate | cytosol | 1.1.1.86 | smc04346 | -
(S)-2-Aceto-2-hydroxybutanoate:NADP+ oxidoreductase (isomerizing) | 2-Aceto-2-hydroxybutanoate <-> (R)-3-Hydroxy-3-methyl-2-oxopentanoate | cytosol | 1.1.1.86, 5.4.99.3 | smc04346 | -
2 3 Dihydroxy 3 methylbutanoate NADP oxidoreductase | NADP + 2,3-Dihydroxy-isovalerate <-> H+ + NADPH + 2-Oxo-3-hydroxyisovalerate | cytosol | 1.1.1.86 | smc04346 | -